One subsystem of Path2Models BMID000000142780, a genome-scale metabolic model of Fibrella aestuarina BUZ 2: 30 reactions and 23 genes.
The model assigns no subsystems; reactions are grouped by the KEGG pathway of their KEGG reaction, so a group may be only a fragment of its pathway. Arrows are two-way because the pipeline did not curate directions.

- H2O + L-cystathionine dizwitterion <-> homocysteine zwitterion + L-serine in the intracellular. L-serine hydro-lyase (adding homocysteine; L-cystathionine-forming) (EC 4.2.1.22), encoded by FAES_3839.
- O-succinyl-L-homoserinate(1-) + hydrogen sulfide <-> homocysteine zwitterion + succinate(2-) in the intracellular. O4-succinyl-L-homoserine:hydrogen sulfide S-(3-amino-3-carboxypropyl)transferase (EC 2.5.1.-, 2.5.1.48, 4.2.99.9), encoded by FAES_4138.
- L-methionine zwitterion + (6S)-5,6,7,8-tetrahydrofolate <-> homocysteine zwitterion + 5-methyltetrahydrofolate(2-) in the intracellular. 5-Methyltetrahydrofolate:L-homocysteine S-methyltransferase (EC 2.1.1.13, 2.1.1.14), encoded by FAES_5383 or FAES_1010.
- homocysteine zwitterion + 5-methyltetrahydropteroyltri-L-glutamate(4-) <-> tetrahydropteroyltri-L-glutamate(4-) + L-methionine zwitterion in the intracellular. 5-Methyltetrahydropteroyltri-L-glutamate:L-homocysteine S-methyltransferase (EC 2.1.1.14), encoded by FAES_1010 or FAES_5383.
- H2O + ATP + L-methionine zwitterion <-> diphosphate(3-) + S-adenosyl-L-methionine + phosphate in the intracellular. ATP:L-methionine S-adenosyltransferase (EC 2.5.1.6), encoded by FAES_4441.
- H(+) + S-adenosyl-L-methionine <-> CO(2) + S-adenosylmethioninaminium in the intracellular. S-adenosyl-L-methionine carboxy-lyase [(5-deoxy-5-adenosyl)(3-aminopropyl)methylsulfonium-forming] (EC 4.1.1.50), encoded by FAES_5113.
- H(+) + spermidine(3+) + 5'-S-methyl-5'-thioadenosine <-> putrescine + S-adenosylmethioninaminium in the intracellular. S-adenosylmethioninamine:putrescine 3-aminopropyltransferase (EC 2.5.1.16), encoded by FAES_5109.
- H(+) + 5'-S-methyl-5'-thioadenosine + spermine(4+) <-> spermidine(3+) + S-adenosylmethioninaminium in the intracellular. S-adenosylmethioninamine:spermidine 3-aminopropyltransferase (EC 2.5.1.16, 2.5.1.22), encoded by FAES_5109.
- H(+) + a DNA 5-methylcytosine + S-adenosyl-L-homocysteine <-> DNA-Cytosines + S-adenosyl-L-methionine in the intracellular. S-Adenosyl-L-methionine:DNA (cytosine-5-)-methyltransferase (EC 2.1.1.37), encoded by FAES_1856 or FAES_4047.
- H(+) + S-adenosyl-L-homocysteine + L-methionine zwitterion <-> homocysteine zwitterion + S-adenosyl-L-methionine in the intracellular. S-Adenosyl-L-methionine:L-homocysteine S-methyltransferase (EC 2.1.1.-, 2.1.1.10), encoded by FAES_1010 or FAES_5383.
- S-adenosyl-L-homocysteine + H2O <-> homocysteine zwitterion + adenosine in the intracellular. S-Adenosyl-L-homocysteine hydrolase (EC 3.3.1.1), encoded by FAES_5273.
- O-acetyl-L-homoserine zwitterion + hydrogen sulfide <-> homocysteine zwitterion + acetate in the intracellular. O-acetyl-L-homoserine:hydrogen sulfide S-(3-amino-3-carboxypropyl)transferase (EC 2.5.1.49, 4.2.99.10, 4.2.99.8), encoded by FAES_4164.
- acetate + L-cysteine zwitterion <-> O-acetyl-L-serine zwitterion + hydrogen sulfide in the intracellular. O3-acetyl-L-serine:hydrogen-sulfide 2-amino-2-carboxyethyltransferase (EC 2.5.1.47, 2.5.1.49, 2.5.1.65, 4.2.99.8), encoded by FAES_1216.
- CoA + O-acetyl-L-serine zwitterion <-> acetyl-CoA(4-) + L-serine in the intracellular. acetyl-CoA:L-serine O-acetyltransferase (EC 2.3.1.30), encoded by FAES_4781.
- CoA + O-acetyl-L-homoserine zwitterion <-> acetyl-CoA(4-) + L-homoserine zwitterion in the intracellular. Acetyl-CoA:L-homoserine O-acetyltransferase (EC 2.3.1.31), encoded by FAES_4165.
- H(+) + NADH(2-) + L-aspartate 4-semialdehyde <-> L-homoserine zwitterion + NAD(+) in the intracellular. L-Homoserine:NAD+ oxidoreductase (EC 1.1.1.3), encoded by FAES_1445.
- H(+) + L-aspartate 4-semialdehyde + NADPH <-> L-homoserine zwitterion + NADP(+) in the intracellular. L-homoserine:NADP+ oxidoreductase (EC 1.1.1.3), encoded by FAES_1445.
- H(+) + 4-phosphonato-L-aspartic acid(2-) + NADPH <-> L-aspartate 4-semialdehyde + NADP(+) + phosphate in the intracellular. L-Aspartate-4-semialdehyde:NADP+ oxidoreductase (phosphorylating) (EC 1.2.1.11), encoded by FAES_0567.
- 2-aminoacrylic acid + H2O <-> L-serine in the intracellular. L-Serine hydro-lyase (EC 4.3.1.17), encoded by FAES_3578.
- H(+) + S-sulfo-L-cysteine + acetate <-> trioxidosulfanidosulfate(1-) + O-acetyl-L-serine zwitterion in the intracellular. O3-Acetyl-L-serine acetate-lyase (adding hydrogen sulfide) (EC 2.5.1.47, 2.5.1.48), encoded by FAES_1216.
- H(+) + thioredoxin + trioxidosulfanidosulfate(1-) + O-acetyl-L-homoserine zwitterion <-> homocysteine zwitterion + thioredoxin disulfide + acetate + HSO(3)(-) in the intracellular. O-acetyl-L-homoserine acetate-lyase (L-homocysteine forming) (EC 2.5.1.49), encoded by FAES_4164.
- homocysteine zwitterion + betaine <-> N,N-dimethylglycine zwitterion + L-methionine zwitterion in the intracellular. Trimethylaminoacetate:L-homosysteine S-methyltransferase (EC 2.1.1.5), encoded by FAES_1010 or FAES_5383.
- ATP + L-aspartate(1-) <-> 4-phosphonato-L-aspartic acid(2-) + ADP in the intracellular. ATP:L-aspartate 4-phosphotransferase (EC 2.7.2.4), encoded by FAES_1179 or FAES_1445 or FAES_5227.
- H(+) + S-methyl-5-thio-alpha-D-ribose 1-phosphate(2-) + ADP <-> ATP + 5-S-methyl-5-thio-alpha-D-ribofuranose in the intracellular. ATP:S5-methyl-5-thio-D-ribose 1-phosphotransferase (EC 2.7.1.100), encoded by FAES_0539.
- adenine + 5-S-methyl-5-thio-alpha-D-ribofuranose <-> 5'-S-methyl-5'-thioadenosine + H2O in the intracellular. Methylthioadenosine methylthioribohydrolase (EC 3.2.2.16, 3.2.2.9), encoded by FAES_2683 or FAES_3036.
- adenine + S-(5-deoxy-D-ribos-5-yl)-L-homocysteine zwitterion <-> S-adenosyl-L-homocysteine + H2O in the intracellular. S-Adenosyl-L-homocysteine homocysteinylribohydrolase (EC 3.2.2.9), encoded by FAES_2683 or FAES_3036.
- 2-oxoglutarate + L-cysteate(1-) <-> 3-sulfonatopyruvate(2-) + L-glutamate in the intracellular. L-cysteate:2-oxoglutarate aminotransferase (EC 2.6.1.1), encoded by FAES_0724.
- 2-oxoglutarate + 3-sulfino-L-alanine <-> 3-sulfinyl-pyruvate + L-glutamate in the intracellular. 3-sulfino-L-alanine:2-oxoglutarate aminotransferase (EC 2.6.1.-, 2.6.1.1), encoded by FAES_0724.
- 2-oxoglutarate + L-cysteine zwitterion <-> 3-mercaptopyruvate + L-glutamate in the intracellular. L-Cysteine:2-oxoglutarate aminotransferase (EC 2.6.1.1, 2.6.1.3), encoded by FAES_0724.
- 2-oxoglutarate + L-cysteine zwitterion <-> 3-mercaptopyruvate + glutamate(1-) in the intracellular. L-cysteine:2-oxoglutarate aminotransferase (EC 2.6.1.1), encoded by FAES_0724.

Subsystem: Cysteine and methionine metabolism